Pathway: ABC transporters - Burkholderia pseudomallei 1106a
KEGG pathway bpl02010
Organism: Burkholderia pseudomallei 1106a (Prokaryotes > Bacteria > Betaproteobacteria > Burkholderia)
Projected from a reference pathway through KEGG orthologs, so not all of it need apply to this organism.
Only part of this genome's gene assignments is listed here.
Class: Environmental Information Processing > Membrane transport

[Interactions and regulation (reference wiring, genes placed by orthology)]
* Sulfate/Thiosulfate is linked to the complex of cysA + cysW + cysT (relation type not given).
* Orthophosphate is linked to the complex of pstB + pstA + pstC + pstS (relation type not given).
* L-Lysine/L-Arginine/L-Ornithine is linked to the complex of BURPS1106A_2777 [argT]/BURPS1106A_A0376 [argT] + hisQ + hisM + hisP (relation type not given).
* L-Glutamine is linked to the complex of glnQ + glnP + glnH (relation type not given).
* Orthophosphoric monoester is linked to the complex of phnC + phnE + phnD (relation type not given).
* L-Histidine is linked to the complex of hisP + hisQ + hisM + hisJ (relation type not given).
* Lipopolysaccharide is linked to BURPS1106A_3137 [wzm] (relation type not given).
* Taurine is linked to the complex of tauB + tauC + tauA (relation type not given).
* Alkanesulfonate is linked to BURPS1106A_0040 [ssuC] (relation type not given).
* L-Glutamate/L-Aspartate is linked to the complex of gltL + gltJ + gltK + gltI (relation type not given).
* Lipo-oligosaccharide is linked to nodI (relation type not given).
* Fe3+ is linked to the complex of BURPS1106A_1381 [afuB] + BURPS1106A_1382 [afuA] (relation type not given).
* Molybdate is linked to modB (relation type not given).
* L-Cystine is linked to BURPS1106A_1824 [tcyA]/BURPS1106A_3056 [tcyA] (relation type not given).
* Lipoprotein is linked to lolD (relation type not given).
* Putrescine is linked to the complex of potI + potH (relation type not given).
* 2-Aminoethylphosphonate is linked to the complex of phnV + phnT + phnS + phnU (relation type not given).
* Betaine/Choline/L-Proline is linked to the complex of proV + proW + proX/BURPS1106A_A0749 [proX] (relation type not given).
* Betaine/Choline/L-Proline is linked to the complex of BURPS1106A_1992 [opuBD] + BURPS1106A_1995 [opuC] (relation type not given).
* L-Valine/L-Leucine/L-Isoleucine is linked to the complex of BURPS1106A_0051 [livF] group (BURPS1106A_0051 [livF], BURPS1106A_0992 [livF], BURPS1106A_1673 [livF], BURPS1106A_4057 [livF], BURPS1106A_4066 [livF], BURPS1106A_A0776 [livF]) + BURPS1106A_0053 [livG] group (BURPS1106A_0053 [livG], BURPS1106A_0991 [livG], BURPS1106A_1672 [livG], BURPS1106A_4058 [livG], BURPS1106A_4067 [livG], BURPS1106A_A0775 [livG]) + BURPS1106A_1672 [livG] group (BURPS1106A_1672 [livG], BURPS1106A_4058 [livG], BURPS1106A_0054 [livM], BURPS1106A_0990 [livM], BURPS1106A_4062 [livM], BURPS1106A_A0774 [livM]) + BURPS1106A_0055 [livH] group (BURPS1106A_0055 [livH], BURPS1106A_0989 [livH], BURPS1106A_1671 [livH], BURPS1106A_4059 [livH], BURPS1106A_4063 [livH], BURPS1106A_A0773 [livH]) + BURPS1106A_0056 [livK] group (BURPS1106A_0056 [livK], BURPS1106A_1291 [livK], BURPS1106A_1977 [livK], BURPS1106A_2807 [livK], BURPS1106A_3912 [livK], BURPS1106A_4031 [livK], BURPS1106A_4060 [livK], BURPS1106A_4065 [livK], BURPS1106A_A0772 [livK], BURPS1106A_A1102 [livK]) (relation type not given).
* D-Methionine is linked to metN (relation type not given).
* Urea is linked to the complex of urtE + urtD + urtB (relation type not given).
* Oligopeptide is linked to the complex of oppF + oppD + oppC + oppB + oppA (relation type not given).
* Dipeptide/Heme/5-Aminolevulinate is linked to the complex of dppF + dppD + dppC + dppB + dppA/BURPS1106A_0422 [dppA] (relation type not given).
* Glutathione is linked to the complex of gsiA + gsiD + gsiC + gsiB (relation type not given).
* Phospholipid is linked to BURPS1106A_3735 [mlaF] (relation type not given).
* L-Arabinose is linked to the complex of BURPS1106A_3484 [araH] + BURPS1106A_3486 [araF] (relation type not given).
* AI-2/D-Ribose/D-Xylose is linked to BURPS1106A_1866 [rbsB]/BURPS1106A_A1426 [rbsB] (relation type not given).
* sn-Glycerol 3-phosphate is linked to the complex of ugpC + ugpE + ugpA + ugpB (relation type not given).

[Genes]
* BURPS1106A_0053: ABC transporter, ATP-binding protein [K01995]
* BURPS1106A_0991: ABC transporter, hydrophobic amino acid uptake transporter (HAAT) family, ATP-binding protein [K01995]
* BURPS1106A_1672: ABC transporter, permease/ATP-binding protein [K01995, K01998]
* BURPS1106A_4058: ABC transporter, hydrophobic amino acid uptake transporter (HAAT) family, ATP-binding/permease protein [K01995, K01998]
* BURPS1106A_4067: ABC transporter, hydrophobic amino acid uptake transporter (HAAT) family, ATP-binding protein [K01995]
* BURPS1106A_A0775: high-affinity branched-chain amino acid ABC transporter, ATP-binding protein [K01995]
* BURPS1106A_0051: ABC transporter, ATP-binding protein [K01996]
* BURPS1106A_0992: ABC transporter, hydrophobic amino acid uptake transporter (HAAT) family, ATP-binding protein [K01996]
* BURPS1106A_1673: ABC transporter, ATP-binding protein [K01996]
* BURPS1106A_4057: ABC transporter, hydrophobic amino acid uptake transporter (HAAT) family, ATP-binding protein [K01996]
* BURPS1106A_4066: ABC transporter, hydrophobic amino acid uptake transporter (HAAT) family, ATP-binding protein [K01996]
* BURPS1106A_A0776: high-affinity branched-chain amino acid ABC transporter, ATP-binding protein [K01996]
* BURPS1106A_0055: ABC transporter, permease protein [K01997]
* BURPS1106A_0989: ABC transporter, hydrophobic amino acid uptake transporter (HAAT) family, permease protein [K01997]
* BURPS1106A_1671: ABC transporter, permease protein [K01997]
* BURPS1106A_4059: putative amino acid uptake ABC transporter, permease protein [K01997]
* BURPS1106A_4063: putative amino acid uptake ABC transporter, permease protein [K01997]
* BURPS1106A_A0773: high-affinity branched-chain amino acid ABC transporter, permease protein [K01997]
* BURPS1106A_0054: ABC transporter, permease protein [K01998]
* BURPS1106A_0990: ABC transporter, hydrophobic amino acid uptake transporter (HAAT) family, permease protein [K01998]
* BURPS1106A_4062: putative amino acid uptake ABC transporter, permease protein [K01998]
* BURPS1106A_A0774: high-affinity branched-chain amino acid ABC transporter, permease protein [K01998]
* BURPS1106A_0056: putative ABC transporter, substrate-binding protein [K01999]
* BURPS1106A_1291: putative amino acid-binding protein [K01999]
* BURPS1106A_1977: putative transporter, periplasmic substrate-binding protein [K01999]
* BURPS1106A_2807: putative periplasmic substrate-binding protein [K01999]
* BURPS1106A_3912: putative amino acid ABC transporter, periplasmic amino acid-binding protein [K01999]
* BURPS1106A_4031: putative periplasmic substrate-binding protein [K01999]
* BURPS1106A_4060: putative amino acid uptake ABC transporter, periplasmic amino acid-binding protein [K01999]
* BURPS1106A_4065: putative amino acid uptake ABC transporter, periplasmic amino acid-binding protein [K01999]
* BURPS1106A_A0772: high-affinity branched-chain amino acid ABC transporter, periplasmic branched-chain amino acid-binding protein [K01999]
* BURPS1106A_A1102: putative amino acid ABC transporter, periplasmic amino acid-binding protein [K01999]
* proV (BURPS1106A_A1933): glycine betaine/proline transport system ATP-binding protein [K02000; EC 7.6.2.9]
* proW (BURPS1106A_A1932): glycine betaine/proline transport system permease protein [K02001]
* BURPS1106A_A0749: ABC transporter, quaternary amine uptake transporter (QAT) family, periplasmic substrate-binding protein [K02002]
* proX (BURPS1106A_A1930): glycine betaine/L-proline ABC transporter, periplasmic glycine betaine/L-proline-binding protein [K02002]
* BURPS1106A_1381: ferric iron uptake ABC transporter (FeT) family, permease protein [K02011]
* BURPS1106A_1382: ferric iron uptake ABC transporter (FeT) family, periplasmic iron-binding protein [K02012]
* modB (BURPS1106A_A2428): molybdate transport system permease protein [K02018]
* pstB (BURPS1106A_1518): phosphate transport system ATP-binding protein [K02036; EC 7.3.2.1]
* pstC (BURPS1106A_1516): phosphate transport system permease protein [K02037]
* pstA (BURPS1106A_1517): phosphate transport system permease protein [K02038]
* pstS (BURPS1106A_1515): phosphate transport system substrate-binding protein [K02040]
* phnC (BURPS1106A_3338): phosphonate transport system ATP-binding protein [K02041; EC 7.3.2.2]
* phnE (BURPS1106A_3336): phosphonate transport system permease protein [K02042]
* phnD (BURPS1106A_3337): phosphonate transport system substrate-binding protein [K02044]
* cysA (BURPS1106A_1864): sulfate/thiosulfate transport system ATP-binding protein [K02045; EC 7.3.2.3]
* cysT (BURPS1106A_1862): sulfate/thiosulfate transport system permease protein [K02046]
* cysW (BURPS1106A_1863): sulfate/thiosulfate transport system permease protein [K02047]
* BURPS1106A_3735: toluene tolerance ABC transporter, ATP-binding protein [K02065]
* metN (BURPS1106A_2931): D-methionine ABC transporter, ATP-binding protein [K02071]
* BURPS1106A_1824: amino acid ABC transporter, periplasmic amino acid-binding protein [K02424]
* BURPS1106A_3056: polar amino acid uptake ABC transporter, PAAT family, periplasmic amino acid-binding protein [K02424]
* BURPS1106A_A0835: macrolide-specific ABC-type efflux carrier [K05685; EC 7.6.2.-]
* ugpB (BURPS1106A_3755): sn-glycerol 3-phosphate transport system substrate-binding protein [K05813]
* ugpA (BURPS1106A_3754): sn-glycerol 3-phosphate transport system permease protein [K05814]
* ugpE (BURPS1106A_3753): sn-glycerol 3-phosphate transport system permease protein [K05815]
* ugpC (BURPS1106A_3752): sn-glycerol 3-phosphate transport system ATP-binding protein [K05816; EC 7.6.2.10]
* BURPS1106A_1995: amine ABC transporter, periplasmic amine-binding protein [K05845]
* BURPS1106A_1992: amine ABC transporter, permease protein [K05846]
* BURPS1106A_1940: cyclic peptide ABC transporter, ATP-binding protein MbaE [K06160]
* BURPS1106A_3137: putative lipopolysaccharide ABC transporter, permease protein Wzm [K09690]
* nodI (BURPS1106A_1855): lipooligosaccharide transport system ATP-binding protein [K09695]
* lolD (BURPS1106A_2638): lipoprotein-releasing system ATP-binding protein [K09810; EC 7.6.2.-]
* gltI (BURPS1106A_3431): glutamate/aspartate transport system substrate-binding protein [K10001]
* gltK (BURPS1106A_3429): glutamate/aspartate transport system permease protein [K10002]
* gltJ (BURPS1106A_3430): glutamate/aspartate transport system permease protein [K10003]
* gltL (BURPS1106A_3428): glutamate/aspartate transport system ATP-binding protein [K10004; EC 7.4.2.1]
* BURPS1106A_2777: lysine-arginine-ornithine-binding periplasmic protein [K10013]
* BURPS1106A_A0376: putative lysine-arginine-ornithine-binding periplasmic protein [K10013]
* hisJ (BURPS1106A_1095): histidine transport system substrate-binding protein [K10014]
* hisM (BURPS1106A_2790): putative arginine/ornithine ABC transporter, permease protein [K10015]
* hisQ (BURPS1106A_1094): histidine ABC transporter, permease protein HisQ [K10016]
* hisP (BURPS1106A_2789): putative arginine/ornithine ABC transporter, ATP-binding protein [K10017; EC 7.4.2.1]
* glnH (BURPS1106A_A3158): glutamine transport system substrate-binding protein [K10036]
* glnP (BURPS1106A_A3157): glutamine transport system permease protein [K10037]
* glnQ (BURPS1106A_A3156): glutamine transport system ATP-binding protein [K10038; EC 7.4.2.1]
* BURPS1106A_1866: putative ribose ABC transporter, periplasmic ribose-binding protein [K10439]
* BURPS1106A_A1426: putative carbohydrate ABC transporter, periplasmic sugar-binding protein [K10439]
* BURPS1106A_3486: ABC transporter, carbohydrate uptake transporter-2 (CUT2) family, periplasmic sugar-binding protein [K10537]
* BURPS1106A_3484: ABC transporter, carbohydrate uptake transporter-2 (CUT2) family, permease protein [K10538]
* oppF (BURPS1106A_A2899): oligopeptide ABC transporter, ATP-binding protein OppF [K10823]
* tauB (BURPS1106A_A2134): taurine transport system ATP-binding protein [K10831; EC 7.6.2.7]
* potI (BURPS1106A_A0631): putrescine ABC transporter, permease protein PotI [K11074]
* potH (BURPS1106A_A0632): putrescine ABC transporter, permease protein PotH [K11075]
* phnS (BURPS1106A_A0487): 2-aminoethylphosphonate transport system substrate-binding protein [K11081]
* phnV (BURPS1106A_A0490): 2-aminoethylphosphonate transport system permease protein [K11082]
* phnU (BURPS1106A_A0489): 2-aminoethylphosphonate transport system permease protein [K11083]
* phnT (BURPS1106A_A0488): 2-aminoethylphosphonate transport system ATP-binding protein [K11084]
* msbA (BURPS1106A_1207): ATP-binding cassette, subfamily B, bacterial MsbA [K11085; EC 7.5.2.6]
* urtB (BURPS1106A_3104): urea transport system permease protein [K11960]
* urtD (BURPS1106A_3106): urea transport system ATP-binding protein [K11962]
* urtE (BURPS1106A_3107): urea transport system ATP-binding protein [K11963]
* dppA (BURPS1106A_0256): dipeptide ABC transporter, periplasmic dipeptide-binding protein DppA [K12368]
* BURPS1106A_0422: ABC transporter, periplasmic substrate-binding protein [K12368]
* dppB (BURPS1106A_0257): dipeptide transport system permease protein [K12369]
* dppC (BURPS1106A_0258): dipeptide transport system permease protein [K12370]
* dppD (BURPS1106A_0259): dipeptide transport system ATP-binding protein [K12371]
* dppF (BURPS1106A_0260): dipeptide transport system ATP-binding protein [K12372]
* gsiB (BURPS1106A_A1768): glutathione transport system substrate-binding protein [K13889]
* gsiC (BURPS1106A_A1766): glutathione transport system permease protein [K13890]
* gsiD (BURPS1106A_A1765): glutathione transport system permease protein [K13891]
* gsiA (BURPS1106A_A1769): glutathione transport system ATP-binding protein [K13892]
* tauA (BURPS1106A_A2135): taurine transport system substrate-binding protein [K15551]
* tauC (BURPS1106A_A2133): taurine transport system permease protein [K15552]
* BURPS1106A_0040: ABC transporter, permease protein [K15554]
* oppA (BURPS1106A_A2903): oligopeptide ABC transporter, periplasmic oligopeptide-binding protein [K15580]
* oppB (BURPS1106A_A2902): oligopeptide ABC transporter, permease protein OppB [K15581]
* oppC (BURPS1106A_A2901): oligopeptide ABC transporter, permease protein OppC [K15582]
* oppD (BURPS1106A_A2900): oligopeptide ABC transporter, ATP-binding protein OppD [K15583]
* nosY (BURPS1106A_2118): Cu-processing system permease protein [K19341]
* BURPS1106A_0702: efflux ABC transporter, heavy metal transporter (HMT) family, permease/ATP-binding protein [K24821]
